Glycine, serine and threonine metabolism in an organism that the file does not name
Subsystem of Clostridium_sp_SS2_1 (ChildrenGutMicrobialGEMs), a genome-scale metabolic model of an organism that the file does not name. It holds 14 reactions.

reaction | equation | compartment | EC | gene rule | PMID
L-Homoserine:NADP+ oxidoreductase | NADP + L-Homoserine <-> H+ + NADPH + L-Aspartate4-semialdehyde | cytosol | 1.1.1.3 | - | -
L-Homoserine:NAD+ oxidoreductase | NAD + L-Homoserine <-> H+ + NADH + L-Aspartate4-semialdehyde | cytosol | 1.1.1.3 | - | -
O-Phospho-L-homoserine phospho-lyase (adding water) | H2O + O-Phospho-L-homoserine -> L-Threonine + H+ + Phosphate | cytosol | 4.2.3.1 | - | -
L-Threonine acetaldehyde-lyase | L-Threonine <-> Acetaldehyde + Glycine | cytosol | 4.1.2.5 | - | -
5,10-Methylenetetrahydrofolate:glycine hydroxymethyltransferase | Glycine + H2O + 5-10-Methylenetetrahydrofolate <-> L-Serine + Tetrahydrofolate | cytosol | 2.1.2.1 | - | -
L-Serine hydro-lyase (adding indoleglycerol-phosphate) | L-Serine + Indoleglycerol phosphate -> H2O + Glyceraldehyde3-phosphate + L-Tryptophan | cytosol | 4.2.1.20 | - | -
L-Serine:pyruvate aminotransferase | Pyruvate + L-Serine <-> L-Alanine + Hydroxypyruvate | cytosol | 2.6.1.51 | - | -
L-serine ammonia-lyase | L-Serine -> Pyruvate + NH3 | cytosol | 4.2.1.13 | - | -
L-threonine ammonia-lyase | L-Threonine <-> NH3 + 2-Oxobutyrate | cytosol | 4.3.1.19 | - | -
3-Phosphoserine:2-oxoglutarate aminotransferase | 2-Oxoglutarate + phosphoserine <-> L-Glutamate + 3-Phosphonooxypyruvate | cytosol | 2.6.1.52 | - | -
3-Phospho-D-glycerate:NAD+ 2-oxidoreductase | NAD + 3-Phosphoglycerate <-> H+ + NADH + 3-Phosphonooxypyruvate | cytosol | 1.1.1.95 | - | -
ATP:L-aspartate 4-phosphotransferase | H+ + ATP + L-Aspartate <-> ADP + 4-Phospho-L-aspartate | cytosol | 2.7.2.4 | - | -
L-Aspartate-4-semialdehyde:NADP+ oxidoreductase (phosphorylating) | NADPH + 4-Phospho-L-aspartate -> Phosphate + NADP + L-Aspartate4-semialdehyde | cytosol | 1.2.1.11 | - | -
ATP:(R)-glycerate 3-phosphotransferase | ATP + Glycerate <-> ADP + 3-Phosphoglycerate | cytosol | 2.7.1.31 | - | -